BOFsensitivity_Yl (jdtibochab/sensitivityAnalysis): Fatty acid metabolism
Organism: Yarrowia lipolytica CLIB122
31 reactions and 13 genes.

1. carnitine O-acetyltransferase (252)
   Acetyl-CoA + L-Carnitine <-> CoA + O Acetylcarnitine  (cytosol)
   Genes: YALI0F21197g

2. carnitine O-acetyltransferase (254)
   CoA + O Acetylcarnitine <-> Acetyl-CoA + L-Carnitine  (mitochondrion)
   Genes: YALI0B10340g

3. fatty acid oxidation (C18:2) (381)
   8 NAD+ + 8 CoA + 6 O2 + 8 H2O + Octadecynoyl CoA n C182CoA -> 8 H+ + 8 NADH + 9 Acetyl-CoA + 6 Hydrogen peroxide  (peroxisome)
   Genes: (YALI0C23859g) or (YALI0D24750g) or (YALI0E06567g) or (YALI0E27654g) or (YALI0E32835g) or (YALI0F10857g and YALI0E18568g and YALI0E15378g and YALI0F22121g)

4. carnitine O-acetyltransferase (253)
   Acetyl-CoA + L-Carnitine <-> CoA + O Acetylcarnitine  (peroxisome)
   Genes: YALI0B10340g

5. peroxisomal acyl-CoA thioesterase (847)
   Palmitoyl-CoA (n-C16:0CoA) + H2O -> H+ + CoA + Hexadecanoate (n-C16:0)  (peroxisome)
   Genes: YALI0F14729g

6. peroxisomal acyl-CoA thioesterase (849)
   Stearoyl-CoA (n-C18:0CoA) + H2O -> H+ + CoA + Octadecanoate (n-C18:0)  (peroxisome)
   Genes: YALI0F14729g

7. peroxisomal acyl-CoA thioesterase (6:0) (2233)
   H2O + Hexanoyl-CoA (n-C6:0CoA) -> H+ + CoA + Hexanoate (n-C6:0)  (peroxisome)
   Genes: YALI0F14729g

8. peroxisomal acyl-CoA thioesterase (16:1) (2234)
   H2O + palmitoleoyl-CoA -> H+ + CoA + Hexadecenoate (n-C16:1)  (peroxisome)
   Genes: YALI0F14729g

9. peroxisomal acyl-CoA thioesterase (18:1) (2235)
   H2O + (9Z)-octadecenoyl-coa -> H+ + CoA + Octadecenoate (n-C18:1)  (peroxisome)
   Genes: YALI0F14729g

10. 2-enoyl-CoA hydratase (3-hydroxydecanoyl-CoA) (2248)
   Trans-Dec-2-enoyl-CoA + H2O -> (S)-3-Hydroxydecanoyl-CoA  (peroxisome)
   Genes: YALI0E15378g

11. 3-hydroxyacyl-CoA dehydrogenase (3-oxodecanoyl-CoA) (2266)
   NAD+ + (S)-3-Hydroxydecanoyl-CoA -> H+ + NADH + 3-Oxodecanoyl-CoA  (peroxisome)
   Genes: YALI0E15378g

12. acetyl-CoA C-acyltransferase (octanoyl-CoA) (106)
   CoA + 3-Oxodecanoyl-CoA -> Acetyl-CoA + Octanoyl-CoA (n-C8:0CoA)  (peroxisome)
   Genes: YALI0E18568g

13. peroxisomal acyl-CoA thioesterase (850)
   Octanoyl-CoA (n-C8:0CoA) + H2O -> H+ + CoA + Octanoate (n-C8:0)  (peroxisome)
   Genes: YALI0F14729g

14. 2-enoyl-CoA hydratase (3-hydroxydodecanoyl-CoA) (2249)
   Trans-Dodec-2-enoyl-CoA + H2O -> (S)-3-Hydroxydodecanoyl-CoA  (peroxisome)
   Genes: YALI0E15378g

15. 3-hydroxyacyl-CoA dehydrogenase (3-oxododecanoyl-CoA) (2267)
   NAD+ + (S)-3-Hydroxydodecanoyl-CoA -> H+ + NADH + 3-Oxododecanoyl-CoA  (peroxisome)
   Genes: YALI0E15378g

16. acetyl-CoA C-acyltransferase (decanoyl-CoA) (107)
   CoA + 3-Oxododecanoyl-CoA -> Acetyl-CoA + Decanoyl-CoA (n-C10:0CoA)  (peroxisome)
   Genes: YALI0E18568g

17. peroxisomal acyl-CoA thioesterase (844)
   Decanoyl-CoA (n-C10:0CoA) + H2O -> H+ + CoA + Decanoate (n-C10:0)  (peroxisome)
   Genes: YALI0F14729g

18. 2-enoyl-CoA hydratase (3-hydroxytetradecanoyl-CoA) (2250)
   Trans-Tetradec-2-enoyl-CoA + H2O -> (S)-3-Hydroxytetradecanoyl-CoA  (peroxisome)
   Genes: YALI0E15378g

19. 3-hydroxyacyl-CoA dehydrogenase (3-oxotetradecanoyl-CoA) (57)
   (S)-3-Hydroxytetradecanoyl-CoA + NAD+ -> 3-Oxotetradecanoyl-CoA + H+ + NADH  (peroxisome)
   Genes: YALI0E15378g

20. acetyl-CoA C-acyltransferase (lauroyl-CoA) (105)
   3-Oxotetradecanoyl-CoA + CoA -> Acetyl-CoA + Dodecanoyl-CoA (n-C12:0CoA)  (peroxisome)
   Genes: YALI0E18568g

21. peroxisomal acyl-CoA thioesterase (845)
   Dodecanoyl-CoA (n-C12:0CoA) + H2O -> H+ + CoA + Dodecanoate (n-C12:0)  (peroxisome)
   Genes: YALI0F14729g

22. 2-enoyl-CoA hydratase (3-hydroxyhexadecanoyl-CoA) (2251)
   Trans-Hexadec-2-enoyl-CoA + H2O -> (R)-3-hydroxypalmitoyl-CoA  (peroxisome)
   Genes: YALI0E15378g

23. 3-hydroxyacyl-CoA dehydrogenase (3-oxohexadecanoyl-CoA) (2268)
   NAD+ + (R)-3-hydroxypalmitoyl-CoA -> H+ + NADH + 3-Oxohexadecanoyl-CoA  (peroxisome)
   Genes: YALI0E15378g

24. acetyl-CoA C-acyltransferase (myristoyl-CoA) (102)
   CoA + 3-Oxohexadecanoyl-CoA -> Acetyl-CoA + Tetradecanoyl-CoA (n-C14:0CoA)  (peroxisome)
   Genes: YALI0E18568g

25. peroxisomal acyl-CoA thioesterase (848)
   Tetradecanoyl-CoA (n-C14:0CoA) + H2O -> H+ + CoA + Tetradecanoate (n-C14:0)  (peroxisome)
   Genes: YALI0F14729g

26. 2-enoyl-CoA hydratase (3-hydroxyoctadecanoyl-CoA) (2252)
   Trans-Octadec-2-enoyl-CoA + H2O -> (R)-3-hydroxyoctadecanoyl-CoA_ActiveX VT  (peroxisome)
   Genes: YALI0E15378g

27. 3-hydroxyacyl-CoA dehydrogenase (3-oxooctadecanoyl-CoA) (2269)
   NAD+ + (R)-3-hydroxyoctadecanoyl-CoA_ActiveX VT -> H+ + NADH + 3-Oxooctadecanoyl-CoA  (peroxisome)
   Genes: YALI0E15378g

28. 2-enoyl-CoA hydratase (3-hydroxyhexacosanoyl-CoA) (2253)
   Trans Hexacos 2 enoyl CoA + H2O -> (R)-3-hydroxyhexacosanoyl-CoA  (peroxisome)
   Genes: YALI0E15378g

29. peroxisomal acyl-CoA thioesterase (18:2) (yli0013)
   H2O + Lnlccoa c -> H+ + CoA + Octadecadienoate n C182  (peroxisome)
   Genes: YALI0F14729g

30. peroxisomal acyl-CoA thioesterase (4:0) (2232)
   H2O + Butanoyl-CoA -> H+ + CoA + Butyrate (n-C4:0)  (peroxisome)
   Genes: YALI0F14729g

31. fatty-acid--CoA ligase (butyrate) (iNL2015)
   CoA + ATP + Butyrate (n-C4:0) -> AMP + Diphosphate + Butanoyl-CoA  (peroxisome)
   Genes: YALI0E16016g